Recon3D (esig626/Metabolic_Networks): Galactose metabolism
Organism: Homo sapiens
15 reactions and 21 genes.

- H+ + NADPH + D-Galactose <=> NADP+ + Galactitol in the cytosol. D-Galactose:NADP+ 1-Oxidoreductase (EC 1.1.1.21), encoded by AKR1B1 or AKR1A1 or AKR1A1. PMID 12704219.
- ATP + D-Tagatose => H+ + ADP + D-Tagatose 1-Phosphate in the cytosol. Ketohexokinase (D-Tagatose) (EC 2.7.1.3), encoded by KHK or KHK. PMID 2996495, 6284103, 6298387.
- D-Tagatose 1-Phosphate <=> Dihydroxyacetone Phosphate + D-Glyceraldehyde in the cytosol. D-Tagatose 1-Phosphate D-Glyceraldehyde-3-Phosphate-Lyase (EC 4.1.2.13), encoded by ALDOB. PMID 2996495, 6284103, 6298387.
- D-Tagatofuranose 6-Phosphate <=> Dihydroxyacetone Phosphate + D-Glyceraldehyde in the cytosol. Fructose-Bisphosphate Aldolase (EC 4.1.2.13), encoded by ALDOC or ALDOB or ALDOA.
- H2O + Lactose => D-Glucose + D-Galactose in the extracellular space. B-Galactosidase, Extracellular (EC 3.2.1.23), encoded by LCT or GLB1. PMID 5774109. Some enzymes in this group hydrolyse a-L-arabinosides; some animal enzymes also hydrolyse b-D-fucosides and b-D-glucosides; cf. EC 3.2.1.108 lactase
- H2O + Lactose => D-Galactose + D-Glucose in the lysosome. B-Galactosidase, Lysosomal (EC 3.2.1.18), encoded by (CTSA and GLB1 and GALNS and NEU1) or (CTSA and GLB1). PMID 11550799, 1755850, 1794986, 1953646, 2111707, 3143362, 39554, 7213753, 7575473, 8985184, 9020182, 9054950. Some enzymes in this group hydrolyse a-L-arabinosides; some animal enzymes also hydrolyse b-D-fucosides and b-D-glucosides; cf. EC 3.2.1.108 lactase
- H2O + Sucrose => D-Glucose + D-Fructose in the extracellular space. Sucrose Hydrolyzing Enxyme, Extracellular (EC 3.2.1.26), encoded by SI or MGAM. PMID 1560017, 3143729.
- Uridine-5'-Diphosphate-D-Galactose + D-Glucose => H+ + Uridine Diphosphate + Lactose in the Golgi apparatus. UDPgalactose:D-Glucose 4-Beta-D-Galactosyltransferase, Golgi Apparatus (EC 2.4.1.22), encoded by (LALBA and B4GALT1) or B4GALT2 or B4GALT2. PMID 11419947.
- ATP + D-Galactose => H+ + ADP + (2R,3R,4S,5R,6R)-3,4,5-Trihydroxy-6-(Hydroxymethyl)Oxan-2-Yl Phosphate in the cytosol. Galactokinase (EC 2.7.1.6), encoded by GALK1 or GALK2 or GALK2. PMID 4371022. INVALID ECO TERM: IFH
- H+ + Uridine-5'-TrIphosphate + (2R,3R,4S,5R,6R)-3,4,5-Trihydroxy-6-(Hydroxymethyl)Oxan-2-Yl Phosphate <=> Uridine-5'-Diphosphate-D-Galactose + Diphosphate in the cytosol. Galactose-1-Phosphate Uridylyltransferase (EC 2.7.7.12), encoded by GALT or GALT or GALT. PMID 1427861.
- Uridine-5'-Diphosphate-Glucose <=> Uridine-5'-Diphosphate-D-Galactose in the cytosol. UDPglucose 4-Epimerase (EC 5.1.3.2), encoded by GALE or GALE. PMID 11117433. used yeast system to overexpress gene to determine mutant  kinetic properties
- Uridine-5'-Diphosphate-Glucose + (2R,3R,4S,5R,6R)-3,4,5-Trihydroxy-6-(Hydroxymethyl)Oxan-2-Yl Phosphate <=> Uridine-5'-Diphosphate-D-Galactose + D-Glucose 1-Phosphate in the cytosol. UDPglucose-Hexose-1-Phosphate Uridylyltransferase (EC 2.7.7.12), encoded by GALT or GALT or GALT. PMID 12923184.
- H+ + D-Glucose 1-Phosphate + Uridine-5'-TrIphosphate <=> Diphosphate + Uridine-5'-Diphosphate-Glucose in the cytosol. UTP-Glucose-1-Phosphate Uridylyltransferase (EC 2.7.7.9), encoded by UGP2 or UGP2. PMID 9119383.
- NAD+ + Lactose <=> H+ + 3-Ketolactose + NADH in the extracellular space. Lactose: (Acceptor) 3-Oxidoreductase (EC 1.1.99.13), no gene assigned.
- ATP + D-Tagatose => H+ + ADP + D-Tagatofuranose 6-Phosphate in the cytosol. Ketohexokinase (EC 2.7.1.3), encoded by KHK.